One subsystem of EMBL GEMs Eggerthella lenta DSM 2243, a genome-scale metabolic model of Eggerthella lenta DSM 2243: 10 reactions and 9 genes.
The model file names no subsystems; reactions are grouped by the subsystem or pathway that their identifiers have in BiGG, VMH, KEGG or MetaCyc, so a group may be only a fragment of its pathway.

reaction | equation | compartment | EC | gene rule | PMID
Phosphoribosylpyrophosphate synthetase | ATP + Alpha-D-Ribose 5-phosphate <=> AMP + H+ + 5-Phospho-alpha-D-ribose 1-diphosphate | cytosol | 2.7.6.1 | LUA64_RS12710 | -
ATP phosphoribosyltransferase | ATP + 5-Phospho-alpha-D-ribose 1-diphosphate => Diphosphate + 1-(5-Phosphoribosyl)-ATP | cytosol | 2.4.2.17 | hisZ | -
Phosphoribosyl-ATP pyrophosphatase | H2O + 1-(5-Phosphoribosyl)-ATP => H+ + Diphosphate + 1-(5-Phosphoribosyl)-AMP | cytosol | 3.6.1.31 | hisI | -
Phosphoribosyl-AMP cyclohydrolase | H2O + 1-(5-Phosphoribosyl)-AMP => 1-(5-Phosphoribosyl)-5-[(5-phosphoribosylamino)methylideneamino]imidazole-4-carboxamide | cytosol | 3.5.4.19 | hisI | -
1-(5-phosphoribosyl)-5-[(5-phosphoribosylamino)methylideneamino)imidazole-4-carboxamide isomerase | 1-(5-Phosphoribosyl)-5-[(5-phosphoribosylamino)methylideneamino]imidazole-4-carboxamide <=> 5-[(5-phospho-1-deoxyribulos-1-ylamino)methylideneamino]-1-(5-phosphoribosyl)imidazole-4-carboxamide | cytosol | 5.3.1.16 | hisA | -
Imidazole-glycerol-3-phosphate synthase | L-Glutamine + 5-[(5-phospho-1-deoxyribulos-1-ylamino)methylideneamino]-1-(5-phosphoribosyl)imidazole-4-carboxamide => 5-Amino-1-(5-Phospho-D-ribosyl)imidazole-4-carboxamide + D-erythro-1-(Imidazol-4-yl)glycerol 3-phosphate + L-Glutamate + H+ | cytosol | 4.1.3.- | hisF or hisH or (hisF and hisH) | -
Imidazoleglycerol-phosphate dehydratase | D-erythro-1-(Imidazol-4-yl)glycerol 3-phosphate => H2O + 3-(Imidazol-4-yl)-2-oxopropyl phosphate | cytosol | 4.2.1.19 | hisB | -
Histidinol-phosphate transaminase | L-Glutamate + 3-(Imidazol-4-yl)-2-oxopropyl phosphate => 2-Oxoglutarate + L-Histidinol phosphate | cytosol | 2.6.1.9 | hisC | -
Histidinol-phosphatase | H2O + L-Histidinol phosphate => L-Histidinol + Phosphate | cytosol | 3.1.3.15 | - | -
Histidinol dehydrogenase | H2O + L-Histidinol + 2 NAD+ => 3 H+ + L-Histidine + 2 NADH | cytosol | 1.1.1.23 | WP_009608801.1 | -

Genes: hisZ, WP_009608801.1, hisC, hisF, hisH, hisB, hisI, hisA, LUA64_RS12710

Subsystem: Histidine metabolism